Cardiolipin Biosynthesis CL(14:0/22:6(4Z,7Z,10Z,13Z,16Z,19Z)/18:0/16:1(9Z)) (SMP0661894)

Organism: Rattus norvegicus
Category: Metabolite Pathway / Metabolic
Propagated by homology from SMP0221376

Summary:
Cardiolipin (CL) is an important component of the inner mitochondrial membrane where it constitutes about 20% of the total lipid composition. It is essential for the optimal function of numerous enzymes that are involved in mitochondrial energy metabolism (Wikipedia). Cardiolipin biosynthesis occurs mainly in the mitochondria, but there also exists an alternative synthesis route for CDP-diacylglycerol that takes place in the endoplasmic reticulum. This second route may supplement this pathway. All membrane-localized enzymes are coloured dark green in the image. First, dihydroxyacetone phosphate (or glycerone phosphate) from glycolysis is used by the cytosolic enzyme glycerol-3-phosphate dehydrogenase [NAD(+)] to synthesize sn-glycerol 3-phosphate. Second, the mitochondrial outer membrane enzyme glycerol-3-phosphate acyltransferase esterifies an acyl-group to the sn-1 position of sn-glycerol 3-phosphate to form 1-acyl-sn-glycerol 3-phosphate (lysophosphatidic acid or LPA). Third, the enzyme 1-acyl-sn-glycerol-3-phosphate acyltransferase converts LPA into phosphatidic acid (PA or 1,2-diacyl-sn-glycerol 3-phosphate) by esterifying an acyl-group to the sn-2 position of the glycerol backbone. PA is then transferred to the inner mitochondrial membrane to continue cardiolipin synthesis. Fourth, magnesium-dependent phosphatidate cytidylyltransferase catalyzes the conversion of PA into CDP-diacylglycerol. Fifth, CDP-diacylglycerol--glycerol-3-phosphate 3-phosphatidyltransferase synthesizes phosphatidylglycerophosphate (PGP). Sixth, phosphatidylglycerophosphatase and protein-tyrosine phosphatase dephosphorylates PGP to form phosphatidylglycerol (PG). Last, cardiolipin synthase catalyzes the synthesis of cardiolipin by transferring a phosphatidyl group from a second CDP-diacylglycerol to PG. It requires a divalent metal cation cofactor.

References:
PMID 15057822, PMID 22673903, PMID 15489334, PMID 15632090